BiGGr 562_46750: Citric Acid Cycle
Organism: Escherichia coli (genome 562.46750)
14 reactions and 22 genes.
The model file names no subsystems; reactions are grouped by the subsystem or pathway that their identifiers have in BiGG, VMH, KEGG or MetaCyc, so a group may be only a fragment of its pathway.

1. fumarate reductase (FRD3), EC 1.3.99.1
   2-demethylmenaquinol-8 + fumarate(2-) → 2-demethylmenaquinone-8 + succinate(2-)  (cytosol)
   Genes: HAKCLJGL_04903 and HAKCLJGL_04904 and HAKCLJGL_04902 and HAKCLJGL_04901

2. succinyl-CoA synthetase (ADP-forming) (SUCOAS), EC 6.2.1.5
   ATP(4-) + coenzyme A(4-) + succinate(2-) ⇌ ADP(3-) + phosphate + succinyl-CoA(5-)  (cytosol)
   Genes: HAKCLJGL_03916 and HAKCLJGL_03917

3. fumarase (FUM), EC 4.2.1.2
   fumarate(2-) + H2O ⇌ (S)-malate(2-)  (cytosol)
   Genes: HAKCLJGL_02395 or HAKCLJGL_04936 or HAKCLJGL_02396

4. malate dehydrogenase (MDHi2), EC 1.1.1.299, 1.1.1.37
   (S)-malate(2-) + NAD(1-) ⇌ hydron + NADH(2-) + oxaloacetate(2-)  (cytosol)
   Genes: HAKCLJGL_00583

5. citrate synthase (CS), EC 2.3.3.1, 2.3.3.16, 2.3.3.3
   acetyl-CoA(4-) + H2O + oxaloacetate(2-) → citrate(3-) + coenzyme A(4-) + hydron  (cytosol)
   Genes: HAKCLJGL_03925

6. Citrate lyase (CITL), EC 4.1.3.6
   citrate(3-) → acetate + oxaloacetate(2-)  (cytosol)
   Genes: HAKCLJGL_04023 and (HAKCLJGL_04020 and HAKCLJGL_04021 and HAKCLJGL_04022)

7. aconitase (half-reaction A, Citrate hydro-lyase) (ACONTa_1)
   citrate(3-) ⇌ cis-aconitate(3-) + H2O  (cytosol)
   Genes: HAKCLJGL_04558 or HAKCLJGL_02518

8. aconitase (half-reaction B, Isocitrate hydro-lyase) (ACONTb), EC 4.2.1.3
   cis-aconitate(3-) + H2O ⇌ isocitrate(3-)  (cytosol)
   Genes: HAKCLJGL_04558 or HAKCLJGL_02518

9. isocitrate dehydrogenase (NADP) (ICDHyr), EC 1.1.1.42
   isocitrate(3-) + NADP(3-) ⇌ 2-oxoglutarate(2-) + CO2 + NADPH(4-)  (cytosol)
   Genes: HAKCLJGL_03091

10. 2-Oxogluterate dehydrogenase (AKGDH), EC 1.2.1.52, 1.2.4.2, 1.8.1.4
   2-oxoglutarate(2-) + coenzyme A(4-) + NAD(1-) → CO2 + NADH(2-) + succinyl-CoA(5-)  (cytosol)
   Genes: HAKCLJGL_03918 and HAKCLJGL_04560 and HAKCLJGL_03919

11. Malate dehydrogenase (menaquinone 8 as acceptor) (MDH3)
   (S)-malate(2-) + menaquinone-8 → menaquinol-8 + oxaloacetate(2-)  (cytosol)
   Genes: HAKCLJGL_01615

12. fumarate reductase (FRD2)
   fumarate(2-) + menaquinol-8 → menaquinone-8 + succinate(2-)  (cytosol)
   Genes: HAKCLJGL_04903 and HAKCLJGL_04904 and HAKCLJGL_04902 and HAKCLJGL_04901

13. Malate dehydrogenase (ubiquinone 8 as acceptor) (MDH2)
   (S)-malate(2-) + ubiquinone-8 → oxaloacetate(2-) + ubiquinol-8  (cytosol)
   Genes: HAKCLJGL_01615

14. malate oxidase (MOX), EC 1.1.5.4
   (S)-malate(2-) + dioxygen → hydrogen peroxide + oxaloacetate(2-)  (cytosol)